Klebsiella_variicola_Metacyc (JunGeng/Microbiota-D3), a genome-scale metabolic model of Klebsiella variicola: subsystems with one or two reactions (part 4 of 7)

1. anthranilate synthase, EC 4.1.3.27
   chorismate + L-glutamine <=> anthranilate + L-glutamate + H+ + pyruvate  (system)
   Genes: WP_004148109.1 or WP_012542057.1
Subsystem: 4-hydroxy-2(1H)-quinolone biosynthesis

1. anthranilate synthase, EC 4.1.3.27
   chorismate + L-glutamine <=> anthranilate + L-glutamate + H+ + pyruvate  (system)
   Genes: WP_004148109.1 or WP_012542057.1
Subsystem: acridone alkaloid biosynthesis

1. AMP nucleosidase, EC 3.2.2.4
   AMP + H2O => adenine + ribose-5-phosphate  (system)
   Genes: WP_008804170.1 or WP_008806258.1
Subsystem: adenosine nucleotides degradation III

1. D-aminopropanol dehydrogenase, EC 1.1.1.75
   aminoacetone + NADH + H+ => (R)-1-aminopropan-2-ol + NAD+  (system)
   Genes: WP_023339772.1 or WP_032754772.1 or WP_040970707.1
2. threonine dehydrogenase;L-threonine dehydrogenase, EC 1.1.1.103
   NAD+ + L-threonine => L-2-amino-3-oxobutanoate + NADH + H+  (system)
   Genes: WP_004205051.1 or WP_040968933.1
Subsystem: aminopropanol phosphate biosynthesis II

1. 4-aminobutyraldehyde dehydrogenase;4-trimethylaminobutyraldehyde dehydrogenase;gamma-aminobutyraldehyde dehydrogenase, EC 1.2.1.19
   4-aminobutanal + NAD+ + H2O => 4-aminobutanoate + NADH + 2 H+  (system)
   Genes: WP_040968575.1 or WP_040975216.1
Subsystem: putrescine degradation IV

1. 4-aminobutyraldehyde dehydrogenase;4-trimethylaminobutyraldehyde dehydrogenase;gamma-aminobutyraldehyde dehydrogenase, EC 1.2.1.19
   4-aminobutanal + NAD+ + H2O => 4-aminobutanoate + NADH + 2 H+  (system)
   Genes: WP_040968575.1 or WP_040975216.1
Subsystem: putrescine degradation V

1. putrescine aminotransferase
   2-oxoglutarate + putrescine => 4-aminobutanal + L-glutamate  (system)
   Genes: WP_012540512.1
2. 4-aminobutyraldehyde dehydrogenase;4-trimethylaminobutyraldehyde dehydrogenase;gamma-aminobutyraldehyde dehydrogenase, EC 1.2.1.19
   4-aminobutanal + NAD+ + H2O => 4-aminobutanoate + NADH + 2 H+  (system)
   Genes: WP_040968575.1 or WP_040975216.1
Subsystem: putrescine degradation I

1. phenylethylamine oxidase;monoamine oxidase, EC 1.4.3.21
   oxygen + 2-phenylethylamine + H2O => ammonium + hydrogen peroxide + phenylacetaldehyde  (system)
   Genes: WP_040968450.1
Subsystem: phenylethanol biosynthesis

1. phenylethylamine oxidase;monoamine oxidase, EC 1.4.3.21
   oxygen + 2-phenylethylamine + H2O => ammonium + hydrogen peroxide + phenylacetaldehyde  (system)
   Genes: WP_040968450.1
2. phenylacetaldehyde dehydrogenase, EC 1.2.1.39
   NAD+ + phenylacetaldehyde + H2O <=> NADH + phenylacetate + 2 H+  (system)
   Genes: WP_040968447.1
Subsystem: phenylethylamine degradation I

1. aminoacetone oxidase, EC 1.4.3.21
   aminoacetone + oxygen + H2O => ammonium + hydrogen peroxide + methylglyoxal  (system)
   Genes: WP_040968450.1
2. threonine dehydrogenase;L-threonine dehydrogenase, EC 1.1.1.103
   NAD+ + L-threonine => L-2-amino-3-oxobutanoate + NADH + H+  (system)
   Genes: WP_004205051.1 or WP_040968933.1
Subsystem: L-threonine degradation III (to methylglyoxal)

1. alpha-galactosidase;melibiose alpha-galactosidase, EC 3.2.1.22
   melibiose + H2O => Galactose + D-Glucose  (system)
   Genes: WP_022064609.1 or WP_040971116.1
   Evidence: PMID 5418105, 976079
Subsystem: melibiose degradation

1. urea carboxylase, EC 6.3.4.6
   ATP + CO2 + urea + H2O => ADP + urea-1-carboxylate + 2 H+ + phosphate  (system)
   Genes: WP_040968520.1
2. allophanate hydrolase, EC 3.5.1.54
   urea-1-carboxylate + 3 H+ + H2O => 2 ammonium + 2 CO2  (system)
   Genes: WP_040968519.1 or WP_040968520.1
Subsystem: urea degradation I

1. biuret hydrolase;biuret amidohydrolase, EC 3.5.1.84
   biuret + H2O => ammonium + urea-1-carboxylate  (system)
   Genes: WP_008804827.1 or WP_040968519.1
2. allophanate hydrolase, EC 3.5.1.54
   urea-1-carboxylate + 3 H+ + H2O => 2 ammonium + 2 CO2  (system)
   Genes: WP_040968519.1 or WP_040968520.1
Subsystem: cyanurate degradation

1. allantoate amidohydrolase, EC 3.5.3.9
   allantoate + 2 H+ + H2O => ammonium + CO2 + (S)-ureidoglycine  (system)
   Genes: WP_040968525.1
Subsystem: allantoin degradation to ureidoglycolate II (ammonia producing)

1. alcohol dehydrogenase;ethanol dehydrogenase;NAD-dependent alcohol dehydrogenase;ethanol:NAD+ oxidoreductase, EC 1.1.1.1
   ethanol + NAD+ <=> acetaldehyde + NADH + H+  (system)
   Genes: WP_002906221.1 or WP_008804411.1 or WP_023297000.1
Subsystem: acetaldehyde biosynthesis I

1. alcohol dehydrogenase;ethanol dehydrogenase;NAD-dependent alcohol dehydrogenase;ethanol:NAD+ oxidoreductase, EC 1.1.1.1
   ethanol + NAD+ <=> acetaldehyde + NADH + H+  (system)
   Genes: WP_002906221.1 or WP_008804411.1 or WP_023297000.1
2. acetaldehyde dehydrogenase (acylating);acetaldehyde dehydrogenase (acetylating);acylating aldehyde dehydrogenase, EC 1.2.1.10
   acetaldehyde + CoA + NAD+ <=> acetyl-CoA + NADH + H+  (system)
   Genes: WP_008804411.1 or WP_016161620.1 or WP_023297000.1 or WP_039103795.1
Subsystem: pyruvate fermentation to ethanol III

1. alcohol dehydrogenase;ethanol dehydrogenase;NAD-dependent alcohol dehydrogenase;ethanol:NAD+ oxidoreductase, EC 1.1.1.1
   ethanol + NAD+ <=> acetaldehyde + NADH + H+  (system)
   Genes: WP_002906221.1 or WP_008804411.1 or WP_023297000.1
Subsystem: pyruvate fermentation to ethanol II

1. alcohol dehydrogenase;ethanol dehydrogenase;NAD-dependent alcohol dehydrogenase;ethanol:NAD+ oxidoreductase, EC 1.1.1.1
   ethanol + NAD+ <=> acetaldehyde + NADH + H+  (system)
   Genes: WP_002906221.1 or WP_008804411.1 or WP_023297000.1
2. acetaldehyde dehydrogenase (acylating);acetaldehyde dehydrogenase (acetylating);acylating aldehyde dehydrogenase, EC 1.2.1.10
   acetaldehyde + CoA + NAD+ <=> acetyl-CoA + NADH + H+  (system)
   Genes: WP_008804411.1 or WP_016161620.1 or WP_023297000.1 or WP_039103795.1
Subsystem: pyruvate fermentation to ethanol I

1. alcohol dehydrogenase;ethanol dehydrogenase;NAD-dependent alcohol dehydrogenase;ethanol:NAD+ oxidoreductase, EC 1.1.1.1
   ethanol + NAD+ <=> acetaldehyde + NADH + H+  (system)
   Genes: WP_002906221.1 or WP_008804411.1 or WP_023297000.1
2. acetaldehyde dehydrogenase (acylating);acetaldehyde dehydrogenase (acetylating);acylating aldehyde dehydrogenase, EC 1.2.1.10
   acetaldehyde + CoA + NAD+ <=> acetyl-CoA + NADH + H+  (system)
   Genes: WP_008804411.1 or WP_016161620.1 or WP_023297000.1 or WP_039103795.1
Subsystem: ethanol degradation I

1. alanine racemase, EC 5.1.1.1
   L-alanine <=> D-alanine  (system)
   Genes: WP_008807298.1 or WP_040968660.1
2. D-alanine:quinone oxidoreductase (deaminating)
   D-alanine + ETR-Quinones + H2O => ammonium + ETR-Quinols + pyruvate  (system)
   Genes: WP_012541370.1 or WP_040968661.1
Subsystem: L-alanine degradation I

1. alanine aminotransferase;alanine:2-oxoglutarate aminotransferase;alanine transaminase;glutamatemdashpyruvate aminotransferase;L-alanine:2-oxoglutarate aminotransferase, EC 2.6.1.2
   2-oxoglutarate + L-alanine <=> L-glutamate + pyruvate  (system)
   Genes: WP_008803894.1 or WP_008803944.1
Subsystem: L-alanine degradation III

1. alanine aminotransferase;alanine:2-oxoglutarate aminotransferase;alanine transaminase;glutamatemdashpyruvate aminotransferase;L-alanine:2-oxoglutarate aminotransferase, EC 2.6.1.2
   2-oxoglutarate + L-alanine <=> L-glutamate + pyruvate  (system)
   Genes: WP_008803894.1 or WP_008803944.1
Subsystem: L-alanine biosynthesis II

1. serine--pyruvate aminotransferase;alanine--glyoxylate aminotransferase;alanine:glyoxylate aminotransferase, EC 2.6.1.44
   glyoxylate + L-alanine <=> glycine + pyruvate  (system)
   Genes: WP_008804577.1
Subsystem: glycine biosynthesis III

1. 2-amino-3-ketobutyrate CoA ligase;2-amino-3-ketobutyrate coenzyme A ligase, EC 2.3.1.29
   acetyl-CoA + glycine <=> L-2-amino-3-oxobutanoate + CoA  (system)
   Genes: WP_008806850.1
2. threonine dehydrogenase;L-threonine dehydrogenase, EC 1.1.1.103
   NAD+ + L-threonine => L-2-amino-3-oxobutanoate + NADH + H+  (system)
   Genes: WP_004205051.1 or WP_040968933.1
Subsystem: L-threonine degradation II

1. 4-hydroxy-3-polyprenylbenzoate decarboxylase, EC 4.1.1.98
   3-nonaprenyl-4-hydroxybenzoate + H+ => CO2 + 2-nonaprenylphenol  (system)
   Genes: WP_004205612.1
Subsystem: plastoquinol-9 biosynthesis II

1. 4-hydroxy-3-polyprenylbenzoate decarboxylase, EC 4.1.1.98
   3-nonaprenyl-4-hydroxybenzoate + H+ => CO2 + 2-nonaprenylphenol  (system)
   Genes: WP_004205612.1
Subsystem: ubiquinol-9 biosynthesis (prokaryotic)

1. S-adenosylmethionine:2-demethylquinol-8 methyltransferase, EC 2.1.1.163
   demethylmenaquinol-8 + S-Adenosyl-L-methionine => S-adenosyl-L-homocysteine + H+ + menaquinol-8  (system)
   Genes: WP_008807935.1
Subsystem: menaquinol-8 biosynthesis

1. sulfate adenylyltransferase;ATP sulfurylase, EC 2.7.7.4
   ATP + H+ + sulfate <=> adenosine 5'-phosphosulfate + diphosphate  (system)
   Genes: WP_002915160.1 or WP_012967340.1
2. adenylylsulfate kinase;APS kinase;adenylyl-sulfate kinase, EC 2.7.1.25
   adenosine 5'-phosphosulfate + ATP <=> ADP + 3'-phosphoadenylyl-sulfate + H+  (system)
   Genes: WP_002915158.1
Subsystem: sulfate activation for sulfonation

1. assimilatory sulfite reductase (NADPH), EC 1.8.1.2
   3 NADPH + 5 H+ + sulfite => hydrogen sulfide + 3 NADP+ + 3 H2O  (system)
   Genes: WP_008805289.1 or WP_008806239.1 or WP_008806240.1
2. sulfate adenylyltransferase;ATP sulfurylase, EC 2.7.7.4
   ATP + H+ + sulfate <=> adenosine 5'-phosphosulfate + diphosphate  (system)
   Genes: WP_002915160.1 or WP_012967340.1
Subsystem: assimilatory sulfate reduction III

1. assimilatory sulfite reductase (NADPH), EC 1.8.1.2
   3 NADPH + 5 H+ + sulfite => hydrogen sulfide + 3 NADP+ + 3 H2O  (system)
   Genes: WP_008805289.1 or WP_008806239.1 or WP_008806240.1
2. phosphoadenosine phosphosulfate reductase, EC 1.8.4.8
   adenosine 3',5'-bisphosphate + Ox-Thioredoxin + 2 H+ + sulfite <=> 3'-phosphoadenylyl-sulfate + Red-Thioredoxin  (system)
   Genes: WP_008806238.1
Subsystem: assimilatory sulfate reduction I

1. adenosine phosphorylase, EC 2.4.2.1
   adenosine + phosphate <=> adenine + alpha-D-ribose-1-phosphate  (system)
   Genes: WP_002890284.1 or WP_004886539.1
2. adenine phosphoribosyltransferase, EC 2.4.2.7
   adenine + 5-phospho-alpha-D-ribose 1-diphosphate => AMP + diphosphate  (system)
   Genes: WP_012542663.1
Subsystem: adenine and adenosine salvage I

1. adenosine nucleosidase, EC 3.2.2.7
   adenosine + H2O => adenine + D-Ribose  (system)
   Genes: WP_025711711.1
2. adenine phosphoribosyltransferase, EC 2.4.2.7
   adenine + 5-phospho-alpha-D-ribose 1-diphosphate => AMP + diphosphate  (system)
   Genes: WP_012542663.1
Subsystem: adenine and adenosine salvage II

1. S-adenosylhomocysteine nucleosidase, EC 3.2.2.9
   S-adenosyl-L-homocysteine + H2O => adenine + S-ribosyl-L-homocysteine  (system)
   Genes: WP_040972999.1
2. S-ribosylhomocysteine lyase, EC 4.4.1.21
   S-ribosyl-L-homocysteine => autoinducer 2 + L-homocysteine  (system)
   Genes: WP_002914351.1
Subsystem: autoinducer AI-2 biosynthesis II (Vibrio)

1. S-adenosylhomocysteine nucleosidase, EC 3.2.2.9
   S-adenosyl-L-homocysteine + H2O => adenine + S-ribosyl-L-homocysteine  (system)
   Genes: WP_040972999.1
2. S-ribosylhomocysteine lyase, EC 4.4.1.21
   S-ribosyl-L-homocysteine => autoinducer 2 + L-homocysteine  (system)
   Genes: WP_002914351.1
Subsystem: autoinducer AI-2 biosynthesis I

1. S-adenosylhomocysteine hydrolase;adenosylhomocysteinase, EC 3.3.1.1
   S-adenosyl-L-homocysteine + H2O => adenosine + L-homocysteine  (system)
   Genes: WP_022065827.1
2. methionine adenosyltransferase;S-adenosylmethionine synthetase;S-adenosylmethionine synthase, EC 2.5.1.6
   ATP + L-methionine + H2O => diphosphate + phosphate + S-Adenosyl-L-methionine  (system)
   Genes: WP_008806457.1
Subsystem: L-methionine degradation I (to L-homocysteine)

1. 4-amino-4-deoxychorismate synthase;aminodeoxychorismate synthase, EC 2.6.1.85
   chorismate + L-glutamine <=> 4-amino-4-deoxychorismate + L-glutamate  (system)
   Genes: WP_012540425.1 or WP_022066242.1
2. aminodeoxychorismate lyase;4-amino-4-deoxychorismate lyase, EC 4.1.3.38
   4-amino-4-deoxychorismate => 4-aminobenzoate + H+ + pyruvate  (system)
   Genes: WP_012542240.1
Subsystem: 4-aminobenzoate biosynthesis

1. fatty acid:CoA ligase (AMP-forming);Long-chain-fatty-acid--CoA ligase 5;fatty acid-CoA ligase;Long-chain-fatty-acid--CoA ligase ACSBG1;short chain acyl-CoA synthetase;Long-chain-fatty-acid--CoA ligase 6;fatty acyl-CoA synthetase;Long-chain-fatty-acid--CoA ligase 3;2,3,4-saturated fatty acyl-CoA ligase;long-chain acyl-CoA synthetase;Long-chain-fatty-acid--CoA ligase ACSBG2;Long-chain-fatty-acid--CoA ligase 4, EC 6.2.1.3
   ATP + CoA + CPD66-39 => AMP + diphosphate + Saturated-Fatty-Acyl-CoA  (system)
   Genes: WP_040975948.1
Subsystem: fatty acid beta-oxidation (peroxisome, yeast)

1. (4S)-2-acetyl-3,4,8,10,11,12-hexahydroxy-1,4-dihydrotetracen-1-one monooxygenase
   (4S)-2-acetyl-3,4,8,10,11,12-hexahydroxy-1,4-dihydrotetracen-1-one + 2 NADPH + oxygen + 3 H+ => 4-demethylpremithracinone + 2 NADP+ + H2O  (system)
   Genes: WP_040968457.1
Subsystem: mithramycin biosynthesis

1. serine acetyltransferase;serine O-acetyltransferase, EC 2.3.1.30
   acetyl-CoA + L-serine => O-acetyl-L-serine + CoA  (system)
   Genes: WP_002922426.1 or WP_074188243.1
2. cysteine synthase;L-cysteine synthase;O-acetylserine sulfhydrylase, EC 2.5.1.47
   O-acetyl-L-serine + hydrogen sulfide <=> acetate + L-cysteine + H+  (system)
   Genes: WP_012540938.1 or WP_012540942.1 or WP_012967642.1
Subsystem: L-cysteine biosynthesis I

1. 2-oxo-3-(5-oxofuran-2-ylidene)propanoate lactonase, EC 3.1.1.91
   2-oxo-3-(5-oxofuran-2-ylidene)propanoate + H2O => 3-maleylpyruvate + H+  (system)
   Genes: WP_012543223.1 or WP_022064943.1
Subsystem: 5-nitroanthranilate degradation

1. acid phosphatase;purple acid phosphatase;acid phosphatase / phosphotransferase, EC 3.1.3.2
   Orthophosphoric-Monoesters + H2O => Alcohols + phosphate  (system)
   Genes: WP_008807296.1
Subsystem: phosphate acquisition

1. holo-[acyl-carrier-protein] synthase;4'-phosphopantetheinyl transferase;holo-[acyl carrier protein] synthase;CoA:apo-[acyl-carrier protein]-pantetheinephosphotransferase, EC 2.7.8.7
   Myosin light chain + CoA => adenosine 3',5'-bisphosphate + ACP + H+  (system)
   Genes: WP_015370293.1
Subsystem: acyl carrier protein activation

1. holo-[acyl-carrier-protein] synthase;4'-phosphopantetheinyl transferase;holo-[acyl carrier protein] synthase;CoA:apo-[acyl-carrier protein]-pantetheinephosphotransferase, EC 2.7.8.7
   Myosin light chain + CoA => adenosine 3',5'-bisphosphate + ACP + H+  (system)
   Genes: WP_015370293.1
2. acyl carrier protein phosphodiesterase, EC 3.1.4.14
   ACP + H2O => Myosin light chain + 4'-phosphopantetheine + H+  (system)
   Genes: WP_008805369.1
Subsystem: acyl carrier protein metabolism

1. acetyl-CoA C-acetyltransferase;acetoacetyl-CoA thiolase;acetyl-CoA acetyltransferase;acetoacetyl-CoA beta-ketothiolase, EC 2.3.1.9
   2 acetyl-CoA <=> acetoacetyl-CoA + CoA  (system)
   Genes: WP_008806357.1 or WP_023322772.1 or WP_040968458.1
Subsystem: crotonate fermentation (to acetate and cyclohexane carboxylate)

1. acetyl-CoA C-acetyltransferase;acetoacetyl-CoA thiolase;acetyl-CoA acetyltransferase;acetoacetyl-CoA beta-ketothiolase, EC 2.3.1.9
   2 acetyl-CoA <=> acetoacetyl-CoA + CoA  (system)
   Genes: WP_008806357.1 or WP_023322772.1 or WP_040968458.1
2. tert-butyl formate deformylase
   tert-butyl formate + H2O => tert-butyl alcohol + formate + H+  (system)
   Genes: WP_023340866.1
   Evidence: PMID 23116604
Subsystem: methyl tert-butyl ether degradation

1. acetyl-CoA C-acetyltransferase;acetoacetyl-CoA thiolase;acetyl-CoA acetyltransferase;acetoacetyl-CoA beta-ketothiolase, EC 2.3.1.9
   2 acetyl-CoA <=> acetoacetyl-CoA + CoA  (system)
   Genes: WP_008806357.1 or WP_023322772.1 or WP_040968458.1
Subsystem: 2-methylpropene degradation

1. acetyl-CoA C-acetyltransferase;acetoacetyl-CoA thiolase;acetyl-CoA acetyltransferase;acetoacetyl-CoA beta-ketothiolase, EC 2.3.1.9
   2 acetyl-CoA <=> acetoacetyl-CoA + CoA  (system)
   Genes: WP_008806357.1 or WP_023322772.1 or WP_040968458.1
2. crotonyl-CoA hydratase, EC 4.2.1.55
   (3R)-3-hydroxybutanoyl-CoA => crotonyl-CoA + H2O  (system)
   Genes: WP_040968451.1
Subsystem: ethylmalonyl-CoA pathway

1. acetyl-CoA C-acetyltransferase;acetoacetyl-CoA thiolase;acetyl-CoA acetyltransferase;acetoacetyl-CoA beta-ketothiolase, EC 2.3.1.9
   2 acetyl-CoA <=> acetoacetyl-CoA + CoA  (system)
   Genes: WP_008806357.1 or WP_023322772.1 or WP_040968458.1
Subsystem: glutaryl-CoA degradation

1. acetyl-CoA C-acetyltransferase;acetoacetyl-CoA thiolase;acetyl-CoA acetyltransferase;acetoacetyl-CoA beta-ketothiolase, EC 2.3.1.9
   2 acetyl-CoA <=> acetoacetyl-CoA + CoA  (system)
   Genes: WP_008806357.1 or WP_023322772.1 or WP_040968458.1
Subsystem: isopropanol biosynthesis (engineered)

1. acetyl-CoA C-acetyltransferase;acetoacetyl-CoA thiolase;acetyl-CoA acetyltransferase;acetoacetyl-CoA beta-ketothiolase, EC 2.3.1.9
   2 acetyl-CoA <=> acetoacetyl-CoA + CoA  (system)
   Genes: WP_008806357.1 or WP_023322772.1 or WP_040968458.1
Subsystem: pyruvate fermentation to hexanol (engineered)

1. acetyl-CoA C-acetyltransferase;acetoacetyl-CoA thiolase;acetyl-CoA acetyltransferase;acetoacetyl-CoA beta-ketothiolase, EC 2.3.1.9
   2 acetyl-CoA <=> acetoacetyl-CoA + CoA  (system)
   Genes: WP_008806357.1 or WP_023322772.1 or WP_040968458.1
Subsystem: polyhydroxybutanoate biosynthesis

1. acetyl-CoA C-acetyltransferase;acetoacetyl-CoA thiolase;acetyl-CoA acetyltransferase;acetoacetyl-CoA beta-ketothiolase, EC 2.3.1.9
   2 acetyl-CoA <=> acetoacetyl-CoA + CoA  (system)
   Genes: WP_008806357.1 or WP_023322772.1 or WP_040968458.1
2. crotonyl-CoA hydratase, EC 4.2.1.55
   (3R)-3-hydroxybutanoyl-CoA => crotonyl-CoA + H2O  (system)
   Genes: WP_040968451.1
Subsystem: acetyl-CoA fermentation to butanoate II

1. acetyl-CoA C-acetyltransferase;acetoacetyl-CoA thiolase;acetyl-CoA acetyltransferase;acetoacetyl-CoA beta-ketothiolase, EC 2.3.1.9
   2 acetyl-CoA <=> acetoacetyl-CoA + CoA  (system)
   Genes: WP_008806357.1 or WP_023322772.1 or WP_040968458.1
Subsystem: pyruvate fermentation to acetone

1. acetyl-CoA C-acetyltransferase;acetoacetyl-CoA thiolase;acetyl-CoA acetyltransferase;acetoacetyl-CoA beta-ketothiolase, EC 2.3.1.9
   2 acetyl-CoA <=> acetoacetyl-CoA + CoA  (system)
   Genes: WP_008806357.1 or WP_023322772.1 or WP_040968458.1
Subsystem: pyruvate fermentation to butanoate

1. acetyl-CoA C-acetyltransferase;acetoacetyl-CoA thiolase;acetyl-CoA acetyltransferase;acetoacetyl-CoA beta-ketothiolase, EC 2.3.1.9
   2 acetyl-CoA <=> acetoacetyl-CoA + CoA  (system)
   Genes: WP_008806357.1 or WP_023322772.1 or WP_040968458.1
2. succinyl-CoA:acetoacetate CoA-transferase, EC 2.8.3.5
   acetoacetate + succinyl-CoA <=> acetoacetyl-CoA + succinate  (system)
   Genes: WP_008804553.1 or WP_016161241.1
Subsystem: ketolysis

1. acetyl-CoA C-acetyltransferase;acetoacetyl-CoA thiolase;acetyl-CoA acetyltransferase;acetoacetyl-CoA beta-ketothiolase, EC 2.3.1.9
   2 acetyl-CoA <=> acetoacetyl-CoA + CoA  (system)
   Genes: WP_008806357.1 or WP_023322772.1 or WP_040968458.1
Subsystem: ketogenesis

1. acetyl-CoA C-acetyltransferase;acetoacetyl-CoA thiolase;acetyl-CoA acetyltransferase;acetoacetyl-CoA beta-ketothiolase, EC 2.3.1.9
   2 acetyl-CoA <=> acetoacetyl-CoA + CoA  (system)
   Genes: WP_008806357.1 or WP_023322772.1 or WP_040968458.1
Subsystem: acetoacetate degradation (to acetyl CoA)

1. pyruvate:pyruvate acetaldehydetransferase (decarboxylating);alpha-acetolactate synthase;(S)-2-acetolactate synthase, EC 2.2.1.6
   H+ + 2 pyruvate => (S)-2-acetolactate + CO2  (system)
   Genes: WP_002888536.1 or WP_002923283.1 or WP_004173858.1 or WP_008807441.1 or WP_008807981.1 or WP_008807982.1 or WP_023297780.1
2. [(S)-acetoin forming]-diacetyl reductase;diacetyl reductase [(S)-acetoin forming], EC 1.1.1.304
   diacetyl + NADH + H+ => (S)-acetoin + NAD+  (system)
   Genes: WP_008804546.1 or WP_012068432.1
Subsystem: pyruvate fermentation to (S)-acetoin

1. pyruvate:pyruvate acetaldehydetransferase (decarboxylating);alpha-acetolactate synthase;(S)-2-acetolactate synthase, EC 2.2.1.6
   H+ + 2 pyruvate => (S)-2-acetolactate + CO2  (system)
   Genes: WP_002888536.1 or WP_002923283.1 or WP_004173858.1 or WP_008807441.1 or WP_008807981.1 or WP_008807982.1 or WP_023297780.1
Subsystem: pyruvate fermentation to (R)-acetoin I

1. pyruvate:pyruvate acetaldehydetransferase (decarboxylating);alpha-acetolactate synthase;(S)-2-acetolactate synthase, EC 2.2.1.6
   H+ + 2 pyruvate => (S)-2-acetolactate + CO2  (system)
   Genes: WP_002888536.1 or WP_002923283.1 or WP_004173858.1 or WP_008807441.1 or WP_008807981.1 or WP_008807982.1 or WP_023297780.1
2. alpha-acetolactate decarboxylase, EC 4.1.1.5
   (S)-2-acetolactate + H+ => CO2 + (R)-acetoin  (system)
   Genes: WP_008804548.1
Subsystem: pyruvate fermentation to (R)-acetoin II

1. acetate kinase, EC 2.7.2.1
   acetate + ATP <=> acetyl phosphate + ADP  (system)
   Genes: WP_008803940.1 or WP_012541255.1 or WP_022065721.1 or WP_040968771.1 or WP_040968772.1
Subsystem: glycine degradation (Stickland reaction)

1. acetate kinase, EC 2.7.2.1
   acetate + ATP <=> acetyl phosphate + ADP  (system)
   Genes: WP_008803940.1 or WP_012541255.1 or WP_022065721.1 or WP_040968771.1 or WP_040968772.1
2. phosphate acetyltransferase;phosphotransacetylase, EC 2.3.1.8
   acetyl-CoA + phosphate <=> acetyl phosphate + CoA  (system)
   Genes: WP_008806307.1 or WP_012967509.1 or WP_023296997.1 or WP_040968770.1
Subsystem: methanogenesis from acetate

1. acetate kinase, EC 2.7.2.1
   acetate + ATP <=> acetyl phosphate + ADP  (system)
   Genes: WP_008803940.1 or WP_012541255.1 or WP_022065721.1 or WP_040968771.1 or WP_040968772.1
2. phosphate acetyltransferase;phosphotransacetylase, EC 2.3.1.8
   acetyl-CoA + phosphate <=> acetyl phosphate + CoA  (system)
   Genes: WP_008806307.1 or WP_012967509.1 or WP_023296997.1 or WP_040968770.1
Subsystem: pyruvate fermentation to acetate IV

1. acetate kinase, EC 2.7.2.1
   acetate + ATP <=> acetyl phosphate + ADP  (system)
   Genes: WP_008803940.1 or WP_012541255.1 or WP_022065721.1 or WP_040968771.1 or WP_040968772.1
2. phosphate acetyltransferase;phosphotransacetylase, EC 2.3.1.8
   acetyl-CoA + phosphate <=> acetyl phosphate + CoA  (system)
   Genes: WP_008806307.1 or WP_012967509.1 or WP_023296997.1 or WP_040968770.1
Subsystem: acetate and ATP formation from acetyl-CoA I

1. acetaldehyde dehydrogenase;acetaldehyde dehydrogenase (NAD+), EC 1.2.1.3
   acetaldehyde + NAD+ + H2O => acetate + NADH + 2 H+  (system)
   Genes: WP_008806123.1
2. acetyl-coA synthetase;acetate:CoA ligase (AMP-forming);acetyl CoA synthetase;acetyl-CoA synthetase (AMP-forming), EC 6.2.1.1
   acetate + ATP + CoA => acetyl-CoA + AMP + diphosphate  (system)
   Genes: WP_040971109.1
Subsystem: ethanol degradation III

1. acetyl-coA synthetase;acetate:CoA ligase (AMP-forming);acetyl CoA synthetase;acetyl-CoA synthetase (AMP-forming), EC 6.2.1.1
   acetate + ATP + CoA => acetyl-CoA + AMP + diphosphate  (system)
   Genes: WP_040971109.1
Subsystem: cis-genanyl-CoA degradation

1. acetyl-coA synthetase;acetate:CoA ligase (AMP-forming);acetyl CoA synthetase;acetyl-CoA synthetase (AMP-forming), EC 6.2.1.1
   acetate + ATP + CoA => acetyl-CoA + AMP + diphosphate  (system)
   Genes: WP_040971109.1
Subsystem: acetate conversion to acetyl-CoA

1. acetaldehyde dehydrogenase;acetaldehyde dehydrogenase (NAD+), EC 1.2.1.3
   acetaldehyde + NAD+ + H2O => acetate + NADH + 2 H+  (system)
   Genes: WP_008806123.1
2. acetyl-coA synthetase;acetate:CoA ligase (AMP-forming);acetyl CoA synthetase;acetyl-CoA synthetase (AMP-forming), EC 6.2.1.1
   acetate + ATP + CoA => acetyl-CoA + AMP + diphosphate  (system)
   Genes: WP_040971109.1
Subsystem: ethanol degradation IV

1. L-threonine aldolase, EC 4.1.2.48, 4.1.2.5
   L-threonine => acetaldehyde + glycine  (system)
   Genes: WP_023297312.1
2. acetaldehyde dehydrogenase (acylating);acetaldehyde dehydrogenase (acetylating);acylating aldehyde dehydrogenase, EC 1.2.1.10
   acetaldehyde + CoA + NAD+ <=> acetyl-CoA + NADH + H+  (system)
   Genes: WP_008804411.1 or WP_016161620.1 or WP_023297000.1 or WP_039103795.1
Subsystem: L-threonine degradation IV

1. acetaldehyde dehydrogenase (acylating);acetaldehyde dehydrogenase (acetylating);acylating aldehyde dehydrogenase, EC 1.2.1.10
   acetaldehyde + CoA + NAD+ <=> acetyl-CoA + NADH + H+  (system)
   Genes: WP_008804411.1 or WP_016161620.1 or WP_023297000.1 or WP_039103795.1
Subsystem: triethylamine degradation

1. acetaldehyde dehydrogenase (acylating);acetaldehyde dehydrogenase (acetylating);acylating aldehyde dehydrogenase, EC 1.2.1.10
   acetaldehyde + CoA + NAD+ <=> acetyl-CoA + NADH + H+  (system)
   Genes: WP_008804411.1 or WP_016161620.1 or WP_023297000.1 or WP_039103795.1
Subsystem: 2-aminoethylphosphonate degradation I

1. 8-amino-7-oxononanoate synthase, EC 2.3.1.47
   pimeloyl-CoA + L-alanine + H+ => 8-amino-7-oxononanoate + CO2 + CoA  (system)
   Genes: WP_040973970.1
Subsystem: 8-amino-7-oxononanoate biosynthesis III

1. LIPoyl ligase 2;octanoyl transferase, EC 2.3.1.181
   3-methylcrotonoyl-CoA-carboxylase-lysine + Octanoyl-ACP => Acyl carrier protein + Octanoylated-domains + H+  (system)
   Genes: WP_012542459.1
2. lipoyl synthase, EC 2.8.1.8
   Fe4S4-Cluster-Protein + Octanoylated-domains + 6 H+ + 2 Reduced-ferredoxins + 2 S-Adenosyl-L-methionine => 2 5'-deoxyadenosine + 2 sulfide(2-) + (R)-N(6)-dihydrolipoyl-L-lysine residue + 4 Fe2+ + Iron-Sulfur-Cluster-Scaffold-Proteins + 2 L-methionine + 2 Oxidized-ferredoxins  (system)
   Genes: WP_002894467.1
Subsystem: lipoate biosynthesis and incorporation I

1. lipoyl synthase, EC 2.8.1.8
   Fe4S4-Cluster-Protein + Octanoylated-domains + 6 H+ + 2 Reduced-ferredoxins + 2 S-Adenosyl-L-methionine => 2 5'-deoxyadenosine + 2 sulfide(2-) + (R)-N(6)-dihydrolipoyl-L-lysine residue + 4 Fe2+ + Iron-Sulfur-Cluster-Scaffold-Proteins + 2 L-methionine + 2 Oxidized-ferredoxins  (system)
   Genes: WP_002894467.1
Subsystem: lipoate biosynthesis and incorporation III (Bacillus)

1. lipoate-protein ligase;octanoate-non-lipoylated apo domain ligase, EC 6.3.1.20
   ATP + octanoate + 3-methylcrotonoyl-CoA-carboxylase-lysine => AMP + Octanoylated-domains + diphosphate + H+  (system)
   Genes: WP_040972809.1
2. lipoyl synthase, EC 2.8.1.8
   Fe4S4-Cluster-Protein + Octanoylated-domains + 6 H+ + 2 Reduced-ferredoxins + 2 S-Adenosyl-L-methionine => 2 5'-deoxyadenosine + 2 sulfide(2-) + (R)-N(6)-dihydrolipoyl-L-lysine residue + 4 Fe2+ + Iron-Sulfur-Cluster-Scaffold-Proteins + 2 L-methionine + 2 Oxidized-ferredoxins  (system)
   Genes: WP_002894467.1
Subsystem: lipoate biosynthesis and incorporation II

1. trehalose synthase, EC 5.4.99.16
   alpha-maltose <=> alpha,alpha-trehalose  (system)
   Genes: WP_040968554.1
Subsystem: trehalose biosynthesis IV

1. 1-methylxanthine demethylase, EC 1.14.13.178
   1-methylxanthine + NADH-P-OR-NOP + oxygen + H+ => formaldehyde + NAD(P)+ + H2O + xanthine  (system)
   Genes: WP_004148366.1
   Evidence: PMID 22328667
2. theophylline N1-demethylase, EC 1.14.13.178
   theophylline + NADH-P-OR-NOP + oxygen + H+ => 3-methylxanthine + formaldehyde + NAD(P)+ + H2O  (system)
   Genes: WP_004148366.1
   Evidence: PMID 22328667
Subsystem: theophylline degradation

1. dihydrolipoamide dehydrogenase;dihydrolipoyl dehydrogenase;lipoamide acyltransferase N6-(dihydrolipoyl)lysine:NAD+ oxidoreductase, EC 1.8.1.4
   BCAA-dehydrogenase-DH-lipoyl + NAD+ <=> BCAA-dehydrogenase-lipoyl + NADH + H+  (system)
   Genes: WP_039102881.1
   Evidence: PMID 13767908, 13471525, 16746974, 10966480
Subsystem: 2-oxoisovalerate decarboxylation to isobutanoyl-CoA

1. 2,5-furan decarboxylase
   furan-2,5-dicarboxylate + H+ => 2-furoate + CO2  (system)
   Genes: WP_008803929.1
Subsystem: 5-hydroxymethylfurfural degradation

1. 5-methylthioribose-1-phosphate isomerase, EC 5.3.1.23
   S-methyl-5-thio-alpha-D-ribose 1-phosphate => 5-(methylsulfanyl)-ribulose 1-phosphate  (system)
   Genes: WP_023322216.1
Subsystem: S-methyl-5-thio-alpha-D-ribose 1-phosphate degradation II

1. 2-carboxymethyl-3-hydroxyphenylpropanoyl-CoA dehydrogenase
   2-carboxymethyl-3-hydroxyphenylpropanoyl-CoA + NAD+ => benzoylsuccinyl-CoA + NADH + H+  (system)
   Genes: WP_022065159.1
Subsystem: toluene degradation to benzoyl-CoA (anaerobic)

1. 5-oxoprolinase;5-oxo-L-prolinase, EC 3.5.2.9
   5-oxo-L-proline + ATP + 2 H2O => ADP + L-glutamate + H+ + phosphate  (system)
   Genes: WP_012542430.1 or WP_012542431.1 or WP_040973936.1
2. cysteinylglycine dipeptidase;Cys-Gly metallodipeptidase, EC 3.4.13.18
   L-cysteinylglycine + H2O => L-cysteine + glycine  (system)
   Genes: WP_008805875.1 or WP_008807121.1 or WP_012967441.1 or WP_012968882.1
Subsystem: gamma-glutamyl cycle

1. 5'-methylthioadenosine nucleosidase;MTA nucleosidase, EC 3.2.2.16
   S-methyl-5'-thioadenosine + H2O => adenine + 5-(methylsulfanyl)-alpha-D-ribose  (system)
   Genes: WP_040972999.1
2. MTR kinase;5'-methylthioribose kinase, EC 2.7.1.100
   ATP + 5-(methylsulfanyl)-alpha-D-ribose => ADP + S-methyl-5-thio-alpha-D-ribose 1-phosphate + H+  (system)
   Genes: WP_016160472.1
Subsystem: S-methyl-5'-thioadenosine degradation I

1. (R)-2-hydroxypropyl-CoM:2-mercaptoethanesulfonate lyase (epoxyalkane-ring-forming), EC 4.4.1.23
   coenzyme M + (R)-1,2-epoxypropane => 2-(R)-hydroxypropyl-CoM  (system)
   Genes: WP_008804453.1
2. (S)-2-hydroxypropyl-CoM:2-mercaptoethanesulfonate lyase (epoxyalkane-ring-forming), EC 4.4.1.23
   coenzyme M + (S)-1,2-epoxypropane => 2-(S)-hydroxypropyl-CoM  (system)
   Genes: WP_008804453.1
Subsystem: propene degradation

1. phosphatidylglycerolmdashprolipoprotein diacylglyceryl transferase, EC 2.5.1.145
   L-1-PHOSPHATIDYL-GLYCEROL + -Cys- => a [prolipoprotein]-S-1,2-diacyl-sn-glyceryl-L-cysteine + H+ + sn-glycerol 1-phosphate  (system)
   Genes: WP_002915934.1
2. apolipoprotein N-acyltransferase, EC 2.3.1.269
   Diacylglycerol-Prolipoproteins + Phosphoglycerides => 1-Lyso-phospholipids + H+ + N-acyl-(S-1,2-diacyl-sn-glyceryl)-L-cysteine residue  (system)
   Genes: WP_040973908.1
Subsystem: lipoprotein posttranslational modification

1. di-trans,poly-cis-decaprenyl diphosphate:isopentenyl-diphosphate undecaprenylcistransferase, EC 2.5.1.31
   8 isopentenyl diphosphate + (2E,6E)-farnesyl diphosphate => 8 diphosphate + di-trans,octa-cis-undecaprenyl diphosphate  (system)
   Genes: WP_012968905.1
2. undecaprenyl pyrophosphate phosphatase, EC 3.6.1.27
   di-trans,octa-cis-undecaprenyl diphosphate + H2O => di-trans,octa-cis-undecaprenyl phosphate + H+ + phosphate  (system)
   Genes: WP_008806125.1 or WP_008806529.1 or WP_008807789.1 or WP_012542354.1
Subsystem: di-trans,poly-cis-undecaprenyl phosphate biosynthesis

1. all-trans-octaprenyl-diphosphate synthase;octaprenyl diphosphate synthase, EC 2.5.1.90
   5 isopentenyl diphosphate + (2E,6E)-farnesyl diphosphate => all-trans-octaprenyl diphosphate + 5 diphosphate  (system)
   Genes: WP_008806643.1
Subsystem: octaprenyl diphosphate biosynthesis

1. glucosyl-oleandomycin glucohydrolase
   glucosyl-oleandomycin + H2O => D-Glucose + oleandomycin  (system)
   Genes: WP_040976063.1
   Evidence: PMID 1530845
2. glucosyl-oleandomycin-exporting ATPase, EC 7.6.2.2
   ATP + H2O => ADP + H+ + phosphate  (system)
   Genes: WP_008805786.1 or WP_008807036.1 or WP_012542303.1 or WP_012968984.1
Subsystem: oleandomycin activation/inactivation

1. malonyl CoA-acyl carrier protein transacylase;[acyl-carrier-protein] S-malonyltransferase;[acp] S-malonyltransferase;malonyl-CoA:ACP transacylase;[acyl-carrier protein] S-malonyltransferase;malonyl CoA-acyl carrier protein transacylase, mitochondrial;malonyl-CoA:[acyl-carrier protein] S-malonyltransferase, EC 2.3.1.86, 2.3.1.85, 2.3.1.39
   Acyl carrier protein + malonyl-CoA => CoA + Malonyl-acyl-carrierprotein-  (system)
   Genes: WP_012542242.1
2. malonyl-ACP decarboxylase;malonyl-[acp] decarboxylase
   Malonyl-acyl-carrierprotein- + H+ => Acetyl-ACP + CO2  (system)
   Genes: WP_008803915.1
Subsystem: mupirocin biosynthesis

1. malonyl-ACP decarboxylase;malonyl-[acp] decarboxylase
   Malonyl-acyl-carrierprotein- + H+ => Acetyl-ACP + CO2  (system)
   Genes: WP_008803915.1
2. acetoacetyl-[acp] synthase;3-oxoacyl-[acyl-carrier-protein] synthase, EC 2.3.1.179, 2.3.1.41, 2.3.1.85, 2.3.1.86
   Acetyl-ACP + Malonyl-acyl-carrierprotein- + H+ => Acyl carrier protein + Acetoacetyl-ACP + CO2  (system)
   Genes: WP_008803915.1 or WP_012542241.1 or WP_040968528.1
Subsystem: fatty acid biosynthesis initiation III

1. citryl-CoA lyase;citryl-ACP lyase, EC 4.1.3.34
   Citrate-Lyase-Citryl-Form => CITRATE-LYASE + oxaloacetate + H+  (system)
   Genes: WP_040972892.1
2. citrate-ACP transferase;citrate CoA-transferase, EC 2.8.3.10
   citrate + CITRATE-LYASE + H+ => acetate + Citrate-Lyase-Citryl-Form  (system)
   Genes: WP_040972894.1
Subsystem: citrate degradation

1. [acyl-carrier-protein] S-acetyltransferase;acetyl CoA:ACP transacylase;acetyl-CoA:ACP transacylase, EC 2.3.1.86, 2.3.1.85, 2.3.1.38
   acetyl-CoA + Acyl carrier protein <=> Acetyl-ACP + CoA  (system)
   Genes: WP_040975269.1
2. acetoacetyl-[acp] synthase;3-oxoacyl-[acyl-carrier-protein] synthase, EC 2.3.1.179, 2.3.1.41, 2.3.1.85, 2.3.1.86
   Acetyl-ACP + Malonyl-acyl-carrierprotein- + H+ => Acyl carrier protein + Acetoacetyl-ACP + CO2  (system)
   Genes: WP_008803915.1 or WP_012542241.1 or WP_040968528.1
Subsystem: superpathway of fatty acid biosynthesis initiation (E. coli)

1. [acyl-carrier-protein] S-acetyltransferase;acetyl CoA:ACP transacylase;acetyl-CoA:ACP transacylase, EC 2.3.1.86, 2.3.1.85, 2.3.1.38
   acetyl-CoA + Acyl carrier protein <=> Acetyl-ACP + CoA  (system)
   Genes: WP_040975269.1
2. acetoacetyl-[acp] synthase;3-oxoacyl-[acyl-carrier-protein] synthase, EC 2.3.1.179, 2.3.1.41, 2.3.1.85, 2.3.1.86
   Acetyl-ACP + Malonyl-acyl-carrierprotein- + H+ => Acyl carrier protein + Acetoacetyl-ACP + CO2  (system)
   Genes: WP_008803915.1 or WP_012542241.1 or WP_040968528.1
Subsystem: fatty acid biosynthesis initiation II